One subsystem of gapseq_com (YunliEricHsieh/IMIC), a genome-scale metabolic model of an organism or community that the file does not name: 4 reactions and 4 genes.
The model file names no subsystems; reactions are grouped by the subsystem or pathway that their identifiers have in BiGG, VMH, KEGG or MetaCyc, so a group may be only a fragment of its pathway.

reaction | equation | compartment | EC | gene rule | PMID
Mandelonitrile benzaldehyde-lyase (cyanide-forming) | Mandelonitrile-c0 -> Benzaldehyde-c0 + HCN-c0 | c 8 | - | HLX50_23205 | -
Mandelonitrile benzaldehyde-lyase (cyanide-forming) | Benzaldehyde-c0 + HCN-c0 -> Mandelonitrile-c0 | c 8 | - | HLX50_10965 | -
Cyanohydrin ketone-lyase | HCN-c0 + Ketone-c0 -> Cyanohydrin-c0 | c 8 | - | HLX50_02025 | -
Cyanohydrin ketone-lyase | Cyanohydrin-c0 -> HCN-c0 + Ketone-c0 | c 8 | - | HLX50_00165 | -

Genes: HLX50_23205, HLX50_00165, HLX50_10965, HLX50_02025

Subsystem: vicianin bioactivation